A KEGG organism pathway
Organism: Amycolatopsis sp. FBCC-B4732 (Prokaryotes > Bacteria > Actinomycetota > Amycolatopsis)
Derived from the reference map by orthology, which does not show that the pathway is active here.
Only part of this genome's gene assignments is listed here.

Reaction sequence 1
1. Pyruvate => (S)-2-Acetolactate. (S)-2-Acetolactate + CO2 <=> 2 Pyruvate (R00226, EC 2.2.1.6). Catalysed by acetolactate synthase I/II/III large subunit: MUY14_45020; acetolactate synthase I/III small subunit: ilvN (MUY14_28035).
2. (S)-2-Acetolactate <=> 3-Hydroxy-3-methyl-2-oxobutanoic acid (R05071, EC 1.1.1.86). Catalysed by ketol-acid reductoisomerase: ilvC (MUY14_28030).
3. 3-Hydroxy-3-methyl-2-oxobutanoic acid => (R)-2,3-Dihydroxy-3-methylbutanoate. (R)-2,3-Dihydroxy-3-methylbutanoate + NADP+ <=> 3-Hydroxy-3-methyl-2-oxobutanoic acid + NADPH + H+ (R04440, EC 1.1.1.86). Catalysed by ketol-acid reductoisomerase: ilvC.
  Alternative to steps 2-3: (S)-2-Acetolactate => (R)-2,3-Dihydroxy-3-methylbutanoate. (R)-2,3-Dihydroxy-3-methylbutanoate + NADP+ <=> (S)-2-Acetolactate + NADPH + H+ (R04439, EC 1.1.1.86). Catalysed by ketol-acid reductoisomerase: ilvC.
4. (R)-2,3-Dihydroxy-3-methylbutanoate => 3-Methyl-2-oxobutanoic acid. (R)-2,3-Dihydroxy-3-methylbutanoate <=> 3-Methyl-2-oxobutanoic acid + H2O (R04441, EC 4.2.1.9). Catalysed by dihydroxy-acid dehydratase: ilvD (MUY14_00305), ilvD (MUY14_28050).
5. 3-Methyl-2-oxobutanoic acid <=> L-Valine. L-Valine + 2-Oxoglutarate <=> 3-Methyl-2-oxobutanoic acid + L-Glutamate (R01214, EC 2.6.1.42). Catalysed by branched-chain amino acid aminotransferase: MUY14_25565.
6. New starting compound: 2-Oxobutanoate => (S)-2-Aceto-2-hydroxybutanoate. Pyruvate + 2-Oxobutanoate <=> (S)-2-Aceto-2-hydroxybutanoate + CO2 (R08648, EC 2.2.1.6). Catalysed by acetolactate synthase I/II/III large subunit: MUY14_45020; acetolactate synthase I/III small subunit: ilvN.
7. (S)-2-Aceto-2-hydroxybutanoate <=> (R)-3-Hydroxy-3-methyl-2-oxopentanoate (R05069, EC 1.1.1.86). Catalysed by ketol-acid reductoisomerase: ilvC.
8. (R)-3-Hydroxy-3-methyl-2-oxopentanoate => (R)-2,3-Dihydroxy-3-methylpentanoate. (R)-2,3-Dihydroxy-3-methylpentanoate + NADP+ <=> (R)-3-Hydroxy-3-methyl-2-oxopentanoate + NADPH + H+ (R05068, EC 1.1.1.86). Catalysed by ketol-acid reductoisomerase: ilvC.
9. (R)-2,3-Dihydroxy-3-methylpentanoate => (S)-3-Methyl-2-oxopentanoic acid. (R)-2,3-Dihydroxy-3-methylpentanoate <=> (S)-3-Methyl-2-oxopentanoic acid + H2O (R05070, EC 4.2.1.9). Catalysed by dihydroxy-acid dehydratase: ilvD.
10. (S)-3-Methyl-2-oxopentanoic acid <=> L-Isoleucine. L-Isoleucine + 2-Oxoglutarate <=> (S)-3-Methyl-2-oxopentanoic acid + L-Glutamate (R02199, EC 2.6.1.42). Catalysed by branched-chain amino acid aminotransferase: MUY14_25565.

Reaction sequence 2
1. Oxaloacetate + Acetyl-CoA => Citrate. Citrate + CoA <=> Acetyl-CoA + H2O + Oxaloacetate (R00351, EC 2.3.3.1). Catalysed by citrate synthase: MUY14_13330, MUY14_41520, MUY14_41635.
2. Citrate => Isocitrate. Citrate <=> cis-Aconitate + H2O (R01325, EC 4.2.1.3). Catalysed by aconitate hydratase: MUY14_12840. Then: Isocitrate <=> cis-Aconitate + H2O (R01900, EC 4.2.1.3). Catalysed by aconitate hydratase: MUY14_12840. Alternatively: Citrate <=> Isocitrate (R01324, EC 4.2.1.3). Catalysed by aconitate hydratase: MUY14_12840.
3. Isocitrate => 2-Oxoglutarate. Isocitrate + NADP+ <=> Oxalosuccinate + NADPH + H+ (R01899, EC 1.1.1.42). Catalysed by isocitrate dehydrogenase: MUY14_32640. Then: Oxalosuccinate <=> 2-Oxoglutarate + CO2 (R00268, EC 1.1.1.42). Catalysed by isocitrate dehydrogenase: MUY14_32640. Alternatively: Isocitrate + NADP+ <=> 2-Oxoglutarate + CO2 + NADPH + H+ (R00267, EC 1.1.1.42). Catalysed by isocitrate dehydrogenase: MUY14_32640.

Reaction sequence 3 (genes listed for only part of it)
1. L-Glutamate => N-Acetyl-L-glutamate. Acetyl-CoA + L-Glutamate <=> CoA + N-Acetyl-L-glutamate (R00259, EC 2.3.1.1). Catalysed by glutamate N-acetyltransferase / amino-acid N-acetyltransferase: argJ (MUY14_05675).
2. N-Acetyl-L-glutamate => N-Acetyl-L-glutamate 5-phosphate. ATP + N-Acetyl-L-glutamate <=> ADP + N-Acetyl-L-glutamate 5-phosphate (R02649, EC 2.7.2.8). Catalysed by acetylglutamate kinase: argB (MUY14_05680).
3. N-Acetyl-L-glutamate 5-phosphate => N-Acetyl-L-glutamate 5-semialdehyde. N-Acetyl-L-glutamate 5-semialdehyde + Orthophosphate + NADP+ <=> N-Acetyl-L-glutamate 5-phosphate + NADPH + H+ (R03443, EC 1.2.1.38). Catalysed by N-acetyl-gamma-glutamyl-phosphate reductase: argC (MUY14_05670).
4. N-Acetyl-L-glutamate 5-semialdehyde => N-Acetylornithine. Reaction R02283.
5. N-Acetylornithine => L-Ornithine. N-Acetylornithine + L-Glutamate <=> L-Ornithine + N-Acetyl-L-glutamate (R02282, EC 2.3.1.35). Catalysed by glutamate N-acetyltransferase / amino-acid N-acetyltransferase: argJ.

Reaction sequence 4
1. L-Aspartate => 4-Phospho-L-aspartate. ATP + L-Aspartate <=> ADP + 4-Phospho-L-aspartate (R00480, EC 2.7.2.4). Catalysed by aspartate kinase: MUY14_39310.
2. 4-Phospho-L-aspartate => L-Aspartate 4-semialdehyde. L-Aspartate 4-semialdehyde + Orthophosphate + NADP+ <=> 4-Phospho-L-aspartate + NADPH + H+ (R02291, EC 1.2.1.11). Catalysed by aspartate-semialdehyde dehydrogenase: MUY14_39315.
3. L-Aspartate 4-semialdehyde => L-2,4-Diaminobutanoate. L-Glutamate + L-Aspartate 4-semialdehyde <=> 2-Oxoglutarate + L-2,4-Diaminobutanoate (R06977, EC 2.6.1.76). Catalysed by diaminobutyrate-2-oxoglutarate transaminase: ectB (MUY14_40725).
4. L-2,4-Diaminobutanoate => N(gamma)-Acetyldiaminobutyrate. L-2,4-Diaminobutanoate + Acetyl-CoA <=> N(gamma)-Acetyldiaminobutyrate + CoA (R06978, EC 2.3.1.178). Catalysed by L-2,4-diaminobutyric acid acetyltransferase: ectA (MUY14_40720).
5. N(gamma)-Acetyldiaminobutyrate => Ectoine. N(gamma)-Acetyldiaminobutyrate <=> H2O + Ectoine (R06979, EC 4.2.1.108). Catalysed by L-ectoine synthase: MUY14_40730.

Reaction sequence 5 (genes listed for only part of it)
1. 3-Methyl-2-oxobutanoic acid + Acetyl-CoA => alpha-Isopropylmalate. alpha-Isopropylmalate + CoA <=> Acetyl-CoA + 3-Methyl-2-oxobutanoic acid + H2O (R01213, EC 2.3.3.13). Catalysed by 2-isopropylmalate synthase: cimA (MUY14_27980), leuA (MUY14_39290).
2. alpha-Isopropylmalate => (2R,3S)-3-Isopropylmalate. alpha-Isopropylmalate <=> 2-Isopropylmaleate + H2O (R03968, EC 4.2.1.33). Catalysed by 3-isopropylmalate/(R)-2-methylmalate dehydratase large subunit: leuC (MUY14_27840); 3-isopropylmalate/(R)-2-methylmalate dehydratase small subunit: leuD (MUY14_27835). Then: (2R,3S)-3-Isopropylmalate <=> 2-Isopropylmaleate + H2O (R04001, EC 4.2.1.33). Catalysed by 3-isopropylmalate/(R)-2-methylmalate dehydratase large subunit: leuC; 3-isopropylmalate/(R)-2-methylmalate dehydratase small subunit: leuD.
3. (2R,3S)-3-Isopropylmalate => 4-Methyl-2-oxopentanoate. Reaction R04426 then R01652.

Further reactions
  (R)-2-Methylmalate => 2-Methylmaleate. (R)-2-Methylmalate <=> 2-Methylmaleate + H2O (R03896, EC 4.2.1.35). Catalysed by 3-isopropylmalate/(R)-2-methylmalate dehydratase large subunit: leuC; 3-isopropylmalate/(R)-2-methylmalate dehydratase small subunit: leuD.
  2-Methylmaleate => D-erythro-3-Methylmalate. 2-Methylmaleate + H2O <=> D-erythro-3-Methylmalate (R03898, EC 4.2.1.35). Catalysed by 3-isopropylmalate/(R)-2-methylmalate dehydratase large subunit: leuC; 3-isopropylmalate/(R)-2-methylmalate dehydratase small subunit: leuD.
  2-Oxoglutarate => Succinyl-CoA. 2 Reduced ferredoxin + Succinyl-CoA + CO2 + 2 H+ <=> 2 Oxidized ferredoxin + 2-Oxoglutarate + CoA (R01197, EC 1.2.7.11, 1.2.7.3). Catalysed by 2-oxoglutarate/2-oxoacid ferredoxin oxidoreductase subunit alpha: MUY14_33875; 2-oxoglutarate/2-oxoacid ferredoxin oxidoreductase subunit beta: MUY14_33880.
  2-Oxoglutarate => Succinyl-CoA. 2-Oxoglutarate + CoA + NAD+ <=> Succinyl-CoA + CO2 + NADH + H+ (R08549, EC 1.2.1.105). Catalysed by dihydrolipoyl dehydrogenase: lpdA (MUY14_01880), lpdA (MUY14_25605); multifunctional 2-oxoglutarate metabolism enzyme: MUY14_44555.
  2-Oxoadipate => Glutaryl-CoA. 2-Oxoadipate + CoA + NAD+ <=> Glutaryl-CoA + CO2 + NADH + H+ (R01933, EC 1.2.1.-). Catalysed by dihydrolipoyl dehydrogenase: lpdA.
  Pyruvate => Acetyl-CoA. Pyruvate + CoA + NAD+ <=> Acetyl-CoA + CO2 + NADH + H+ (R00209, EC 1.2.1.104). Catalysed by pyruvate dehydrogenase E1 component: aceE (MUY14_25850), MUY14_26580; dihydrolipoyl dehydrogenase: lpdA; pyruvate dehydrogenase E2 component (dihydrolipoyllysine-residue acetyltransferase): sucB (MUY14_25610).
  Pyruvate => Acetyl-CoA. 2 Reduced ferredoxin + Acetyl-CoA + CO2 + 2 H+ <=> 2 Oxidized ferredoxin + Pyruvate + CoA (R01196, EC 1.2.7.1, 1.2.7.11). Catalysed by pyruvate ferredoxin oxidoreductase alpha subunit: MUY14_08240; pyruvate ferredoxin oxidoreductase beta subunit: MUY14_08245; pyruvate ferredoxin oxidoreductase gamma subunit: MUY14_08235; 2-oxoglutarate/2-oxoacid ferredoxin oxidoreductase subunit alpha: MUY14_33875; 2-oxoglutarate/2-oxoacid ferredoxin oxidoreductase subunit beta: MUY14_33880.
  3-Methyl-2-oxobutanoic acid => 2-Methylpropanoyl-CoA. 3-Methyl-2-oxobutanoic acid + CoA + NAD+ <=> 2-Methylpropanoyl-CoA + CO2 + NADH + H+ (R01210, EC 1.2.1.25). Catalysed by 2-oxoisovalerate dehydrogenase E1 component subunit alpha: pdhA (MUY14_37465), pdhA (MUY14_46560); 2-oxoisovalerate dehydrogenase E1 component subunit beta: MUY14_37460, MUY14_46565; dihydrolipoyl dehydrogenase: lpdA; 2-oxoisovalerate dehydrogenase E2 component (dihydrolipoyl transacylase): MUY14_37455, MUY14_46570.
  2-Oxobutanoate => Propanoyl-CoA. 2 Oxidized ferredoxin + 2-Oxobutanoate + CoA <=> 2 Reduced ferredoxin + Propanoyl-CoA + CO2 + 2 H+ (R01199, EC 1.2.7.1). Catalysed by pyruvate ferredoxin oxidoreductase alpha subunit: MUY14_08240; pyruvate ferredoxin oxidoreductase beta subunit: MUY14_08245; pyruvate ferredoxin oxidoreductase gamma subunit: MUY14_08235.
  2-Oxobutanoate <=> (S)-2-Aminobutanoate. (S)-2-Aminobutanoate + 2-Oxoglutarate <=> 2-Oxobutanoate + L-Glutamate (R10991, EC 2.6.1.42). Catalysed by branched-chain amino acid aminotransferase: MUY14_25565.
  (S)-3-Methyl-2-oxopentanoic acid => (S)-2-Methylbutanoyl-CoA. (S)-3-Methyl-2-oxopentanoic acid + CoA + NAD+ <=> (S)-2-Methylbutanoyl-CoA + CO2 + NADH + H+ (R03171, EC 1.2.1.25). Catalysed by 2-oxoisovalerate dehydrogenase E1 component subunit alpha: pdhA; 2-oxoisovalerate dehydrogenase E1 component subunit beta: MUY14_37460, MUY14_46565; dihydrolipoyl dehydrogenase: lpdA; 2-oxoisovalerate dehydrogenase E2 component (dihydrolipoyl transacylase): MUY14_37455, MUY14_46570.
  alpha-Isopropylmalate => (2R,3S)-3-Isopropylmalate. (2R,3S)-3-Isopropylmalate <=> alpha-Isopropylmalate (R10170, EC 4.2.1.33). Catalysed by 3-isopropylmalate/(R)-2-methylmalate dehydratase large subunit: leuC; 3-isopropylmalate/(R)-2-methylmalate dehydratase small subunit: leuD.
  4-Methyl-2-oxopentanoate <=> L-Leucine. L-Leucine + 2-Oxoglutarate <=> 4-Methyl-2-oxopentanoate + L-Glutamate (R01090, EC 2.6.1.42). Catalysed by branched-chain amino acid aminotransferase: MUY14_25565.
  4-Methyl-2-oxopentanoate => 3-Methylbutanoyl-CoA. 4-Methyl-2-oxopentanoate + CoA + NAD+ <=> 3-Methylbutanoyl-CoA + CO2 + NADH + H+ (R01651, EC 1.2.1.25). Catalysed by 2-oxoisovalerate dehydrogenase E1 component subunit alpha: pdhA; 2-oxoisovalerate dehydrogenase E1 component subunit beta: MUY14_37460, MUY14_46565; dihydrolipoyl dehydrogenase: lpdA; 2-oxoisovalerate dehydrogenase E2 component (dihydrolipoyl transacylase): MUY14_37455, MUY14_46570.
  2-(2'-Methylthio)ethylmalic acid <=> 3-(2'-Methylthio)ethylmalic acid (R08620, EC 4.2.1.170). Catalysed by 3-isopropylmalate/(R)-2-methylmalate dehydratase large subunit: leuC.
  Links 2-Oxo-5-methylthiopentanoic acid and Homomethionine. 2-Oxo-5-methylthiopentanoic acid + L-Amino acid <=> Homomethionine + 2-Oxo acid (R08622, EC 2.6.1.-). Catalysed by branched-chain amino acid aminotransferase: MUY14_25565.
  2-(3'-Methylthio)propylmalic acid <=> 3-(3'-Methylthio)propylmalic acid (R08624, EC 4.2.1.170). Catalysed by 3-isopropylmalate/(R)-2-methylmalate dehydratase large subunit: leuC.
  Links 2-Oxo-6-methylthiohexanoic acid and Dihomomethionine. 2-Oxo-6-methylthiohexanoic acid + L-Amino acid <=> Dihomomethionine + 2-Oxo acid (R08626, EC 2.6.1.-). Catalysed by branched-chain amino acid aminotransferase: MUY14_25565.
  2-(4'-Methylthio)butylmalic acid <=> 3-(4'-Methylthio)butylmalic acid (R08628, EC 4.2.1.170). Catalysed by 3-isopropylmalate/(R)-2-methylmalate dehydratase large subunit: leuC.
  2-(5'-Methylthio)pentylmalic acid <=> 3-(5'-Methylthio)pentylmalic acid (R08634, EC 4.2.1.170). Catalysed by 3-isopropylmalate/(R)-2-methylmalate dehydratase large subunit: leuC.
  2-(6'-Methylthio)hexylmalic acid <=> 3-(6'-Methylthio)hexylmalic acid (R08641, EC 4.2.1.170). Catalysed by 3-isopropylmalate/(R)-2-methylmalate dehydratase large subunit: leuC.
  2-(7'-Methylthio)heptylmalic acid <=> 3-(7'-Methylthio)heptylmalic acid (R08645, EC 4.2.1.170). Catalysed by 3-isopropylmalate/(R)-2-methylmalate dehydratase large subunit: leuC.

Name of this pathway: 2-Oxocarboxylic acid metabolism - Amycolatopsis sp. FBCC-B4732
KEGG pathway aprt01210
Class: Pathway map

Modules complete in this genome
  Valine/isoleucine biosynthesis, pyruvate => valine / 2-oxobutanoate => isoleucine (M00019)
  Ornithine biosynthesis, glutamate => ornithine (M00028)
  Ectoine biosynthesis, aspartate => ectoine (M00033)
  Citrate cycle, first carbon oxidation, oxaloacetate => 2-oxoglutarate (M00010)
  Citrate cycle, second carbon oxidation, 2-oxoglutarate => oxaloacetate (M00011)
  Leucine biosynthesis, 2-oxoisovalerate => 2-oxoisocaproate (M00432)
  Pyruvate oxidation, pyruvate => acetyl-CoA (M00307)
